16bestgem Ectocarpus sp6 SP: flavonoid biosynthesis
Organism: Ectocarpus
3 reactions and 10 genes.

1. 4-Coumarate:CoA ligase (AMP-forming)
   4-coumarate + coenzyme A + ATP -> (E)-4-coumaroyl-CoA + AMP + diphosphate  (cytosol)
   Genes: Ecto_sp6_S_contig15_4190_1 and Ecto_sp6_S_contig51_13662_1

2. rxn01178
   3 H+ + 3 malonyl-CoA + (E)-4-coumaroyl-CoA -> naringenin chalcone + 3 CO2 + 4 coenzyme A  (cytosol)
   Genes: (Ecto_sp6_S_contig37_10693_1) or (Ecto_sp6_S_contig26_7995_1) or (Ecto_sp6_S_contig15_4059_1) or (Ecto_sp6_S_contig15_4059_1 and Ecto_sp6_S_contig26_7995_1 and Ecto_sp6_S_contig37_10693_1)

3. Naringenin chalcone isomerase
   naringenin chalcone -> (2S)-naringenin  (cytosol)
   Genes: (Ecto_sp6_S_contig33_9971_1) or (Ecto_sp6_S_contig33_9973_1) or (Ecto_sp6_S_contig172_5015_1) or (Ecto_sp6_S_contig31_9422_1) or (Ecto_sp6_S_contig33_9972_1) or (Ecto_sp6_S_contig33_9973_1 and Ecto_sp6_S_contig33_9972_1)